One subsystem of AGORA2 Bacillus cereus VD021, a genome-scale metabolic model of Bacillus cereus VD021, version 2.01: 46 reactions and 54 genes.

- 2-methylbutanoyl-CoA(4-) + dihydrolipoamide <-> S-(2-Methylbutanoyl)-dihydrolipoamide + CoA in the cytosol. (S)-2-methylbutanoyl-CoA:enzyme N6-(dihydrolipoyl)lysine S-(2-methylbutanoyl)transferase (EC 2.3.1.168), encoded by IIC_RS01475.
- dihydrolipoamide + Isovaleryl-CoA <-> S-(2-Methylbutanoyl)-dihydrolipoamide + CoA in the cytosol. 3-methylbutanoyl-CoA:enzyme N6-(dihydrolipoyl)lysine (EC 2.3.1.168), encoded by IIC_RS01475.
- 2-Methyl-1-hydroxybutyl-TPP + lipoamide <-> S-(2-Methylbutanoyl)-dihydrolipoamide + Thiamine diphosphate in the cytosol. LPAMMBT2 (EC 1.2.4.4), encoded by IIC_RS01470 and IIC_RS01465.
- 3-methyl-2-oxobutanoate + H+ + Thiamine diphosphate -> 2-Methyl-1-hydroxypropyl-TPP + CO2 in the cytosol. Branched-chain alpha-keto acid dehydrogenase, E1 component, beta subunit (EC 1.2.4.4), encoded by IIC_RS01465 and IIC_RS01470.
- 2-Methyl-1-hydroxypropyl-TPP + lipoamide <-> S-(2-Methylpropanoyl)-dihydrolipoamide + Thiamine diphosphate in the cytosol. LPAMMPT (EC 1.2.4.4), encoded by IIC_RS01470 and IIC_RS01465.
- dihydrolipoamide + isobutyryl-CoA(4-) <-> S-(2-Methylpropanoyl)-dihydrolipoamide + CoA in the cytosol. 2-methylpropanoyl-coa[c]:enzyme N6-(dihydrolipoyl)lysine (EC 2.3.1.168), encoded by IIC_RS01475.
- 3-methyl-2-oxopentanoate + H+ + Thiamine diphosphate -> 2-Methyl-1-hydroxybutyl-TPP + CO2 in the cytosol. 3 methyl 2 oxopentanoate decarboxylase (EC 1.2.4.4), encoded by IIC_RS01470 and IIC_RS01465.
- 4-methyl-2-oxopentanoate + H+ + Thiamine diphosphate -> 3-Methyl-1-hydroxybutyl-TPP + CO2 in the cytosol. 4-methyl-2-oxopentanoate decarboxylase (EC 1.2.4.4), encoded by IIC_RS01470 and IIC_RS01465.
- 3-Methyl-1-hydroxybutyl-TPP + lipoamide <-> S-(3-Methylbutanoyl)-dihydrolipoamide + Thiamine diphosphate in the cytosol. LPAMMBT (EC 1.2.4.4), encoded by IIC_RS01465 and IIC_RS01470.
- 2-Oxobutanoate + Hydroxy ethyl Thiamin diphosphate <-> (S)-2-Aceto-2-hydroxybutanoate + Thiamine diphosphate in the cytosol. (S)-2-Aceto-2-hydroxybutanoate pyruvate-lyase (carboxylating) (EC 2.2.1.6), encoded by 1053224.3.1989_7.peg or 1053224.3.1990_6.peg.
- (S)-2-Aceto-2-hydroxybutanoate <-> (R)-3-Hydroxy-3-methyl-2-oxopentanoate in the cytosol. (S)-2-Aceto-2-hydroxybutanoate isomerase (EC 1.1.1.86, 5.4.99.3), encoded by (IIC_RS10560 or WP_002086743.1) or (IIC_RS10560 or WP_002086743.1).
- (R)-2,3-Dihydroxy-3-methylpentanoate + NADP+ <-> (R)-3-Hydroxy-3-methyl-2-oxopentanoate + H+ + NADPH in the cytosol. (R)-2,3-Dihydroxy-3-methylpentanoate:NADP+ oxidoreductase (EC 1.1.1.86), encoded by (WP_002086743.1 or IIC_RS10560) or (WP_002086743.1 or IIC_RS10560).
- (S)-2-Aceto-2-hydroxybutanoate + H+ + NADPH <-> (R)-2,3-Dihydroxy-3-methylpentanoate + NADP+ in the cytosol. ketol-acid reductoisomerase (2-Acetolactate) (EC 1.1.1.86), encoded by 1053224.3.1988.peg.
- (R)-2,3-Dihydroxy-3-methylpentanoate -> 3-methyl-2-oxopentanoate + H2O in the cytosol. Dihydroxy-acid dehydratase (2,3-dihydroxy-3-methylpentanoate) (EC 4.2.1.9), encoded by 1053224.3.5568.peg.
- 2-Oxoglutarate + L-isoleucine <-> 3-methyl-2-oxopentanoate + L-glutamate in the cytosol. Isoleucine Transaminase (EC 2.6.1.42), encoded by 1053224.3.1991_18.peg.
- 2-Oxoglutarate + L-leucine <-> 4-methyl-2-oxopentanoate + L-glutamate in the cytosol. Leucine Transaminase (EC 2.6.1.42, 2.6.1.6, 2.6.1.67), encoded by 1053224.3.1991_18.peg.
- 2-Oxoglutarate + L-valine <-> 3-methyl-2-oxobutanoate + L-glutamate in the cytosol. Valine Transaminase (EC 2.6.1.42, 2.6.1.6), encoded by 1053224.3.1991_18.peg.
- 3-Carboxy-3-hydroxy-4-methylpentanoate + CoA + H+ <-> 3-methyl-2-oxobutanoate + Acetyl-CoA + H2O in the cytosol. 3-methyl-2-oxobutanoate synthase (EC 2.3.3.13, 4.1.3.12), encoded by 1053224.3.1987.peg.
- H2O + NAD+ + L-valine <-> 3-methyl-2-oxobutanoate + H+ + NADH + Ammonium in the cytosol. Valine dehydrogenase (NAD+) (EC 1.4.1.23), encoded by 1053224.3.299.peg.
- H+ + Pyruvate + Thiamine diphosphate -> CO2 + Hydroxy ethyl Thiamin diphosphate in the cytosol. pyruvatethiamin diphosphate acetaldehydetransferase (EC 2.2.1.6), encoded by IIC_RS15620 or ((IIC_RS10565 or WP_000822948.1) and IIC_RS10570) or IIC_RS13510 or (IIC_RS02425 and IIC_RS02430) or (WP_002125517.1 or WP_002140967.1) or IIC_RS15620.
- (S)-2-Acetolactate + Thiamine diphosphate <-> Hydroxy ethyl Thiamin diphosphate + Pyruvate in the cytosol. 2-Acetolactate pyruvate-lyase (carboxylating) (EC 2.2.1.6), encoded by 1053224.3.1989_7.peg or 1053224.3.1990_6.peg.
- H+ + 2 Pyruvate -> (S)-2-Acetolactate + CO2 in the cytosol. acetolactate synthase (EC 2.2.1.6), encoded by WP_002125517.1 or WP_002140967.1.
- (S)-2-Acetolactate <-> 2-Oxo-3-hydroxyisovalerate in the cytosol. (S)-2-Acetolactate isomerase (EC 5.4.99.3, 1.1.1.86), encoded by 1053224.3.1988.peg.
- (R)-2,3-Dihydroxy-3-methylbutanoate + NADP+ <-> 2-Oxo-3-hydroxyisovalerate + H+ + NADPH in the cytosol. ketol-acid reductoisomerase (2,3-dihydroxy-3-methylbutanoate) (EC 1.1.1.86), encoded by 1053224.3.1988.peg.
- (R)-2,3-Dihydroxy-3-methylbutanoate + NADP+ <-> (S)-2-Acetolactate + H+ + NADPH in the cytosol. ketol-acid reductoisomerase (2,3-dihydroxy-3-methylbutanoate) (EC 1.1.1.86), encoded by 1053224.3.1988.peg.
- S-Acetyldihydrolipoamide + Thiamine diphosphate -> Hydroxy ethyl Thiamin diphosphate + lipoamide in the cytosol. Lipoamide synthase (EC 1.2.4.1), encoded by IIC_RS02425 and IIC_RS02430.
- (S)-3-Hydroxyisobutyryl-CoA + H2O -> 3-hydroxy-2-methylpropanoate + CoA + H+ in the cytosol. 3-hydroxyisobutyryl-CoA hydrolase (EC 3.1.2.4), encoded by (WP_002065275.1 or IIC_RS17010) or (IIC_RS17010 or WP_002065275.1).
- 3-hydroxy-2-methylpropanoate + NAD+ -> 2-methyl-3-oxopropanoate + H+ + NADH in the cytosol. 3 hydroxyisobutyrate dehydrogenase (EC 1.1.1.31), encoded by (WP_002031851.1 or IIC_RS17025) or (IIC_RS19155 or WP_002143651.1) or (WP_002031851.1 or IIC_RS17025).
- 2-methyl-3-oxopropanoate + CoA + NAD+ -> CO2 + NADH + Propanoyl-CoA in the cytosol. methylmalonate-semialdehyde dehydrogenase (EC 1.2.1.27), encoded by IIC_RS05090 or IIC_RS17020.
- 2 2-methylbutanoyl-CoA(4-) + O2 -> 2 2-methylcrotonoyl-CoA(4-) + 2 H2O in the cytosol. (S)-2-methylbutanoyl-CoA:oxygen 2,3-oxidoreductase (EC 1.3.8.1), encoded by IIC_RS06665 or WP_016102307.1 or IIC_RS20655 or IIC_RS17030 or IIC_RS20650 or IIC_RS19145.
- FAD + Isovaleryl-CoA <-> 3-methylbut-2-enoyl-CoA(4-) + FADH2 in the cytosol. 3-Methylbutanoyl-CoA:(acceptor) 2,3-oxidoreductase (EC 1.3.8.4), encoded by IIC_RS16055.
- 3-methylbut-2-enoyl-CoA(4-) + ATP + Bicarbonate <-> trans-3-methylglutaconyl-CoA(5-) + ADP + H+ + phosphate in the cytosol. Methylcrotonyl-CoA carboxylase (EC 6.4.1.4), encoded by IIC_RS16030 and IIC_RS16050.
- Hydroxymethylglutaryl-CoA <-> trans-3-methylglutaconyl-CoA(5-) + H2O in the cytosol. (S)-3-Hydroxy-3-methylglutaryl-CoA hydro-lyase (EC 4.2.1.18), encoded by IIC_RS16035 or IIC_RS16035.
- 2 isobutyryl-CoA(4-) + O2 -> 2 2-Methylprop-2-enoyl-CoA + 2 H2O in the cytosol. acyl-CoA dehydrogenase (Isobutiryl-CoA) (EC 1.3.8.1), encoded by IIC_RS06665 or WP_016102307.1 or IIC_RS17030 or IIC_RS20655 or IIC_RS19145 or IIC_RS20650.
- L-leucine <-> (3R)-beta-Leucine in the cytosol. (2S)-alpha-Leucine 2,3-aminomutase, encoded by IIC_RS24820 or WP_002141681.1 or WP_002191042.1.
- (R)-2,3-Dihydroxy-3-methylbutanoate -> 3-methyl-2-oxobutanoate + H2O in the cytosol. dihydroxy-acid dehydratase (2,3-dihydroxy-3-methylbutanoate) (EC 4.2.1.9), encoded by 1053224.3.5568.peg.
- D-erythro-3-Methylmalate + NAD+ -> 2-Oxobutanoate + CO2 + NADH in the cytosol. (2R,3S)-3-methylmalate:NAD+ oxidoreductase, encoded by 1053224.3.1986.peg.
- 3-Carboxy-2-hydroxy-4-methylpentanoate + NAD+ <-> 3-Carboxy-4-methyl-2-oxopentanoate + H+ + NADH in the cytosol. 3-isopropylmalate dehydrogenase (EC 1.1.1.85), encoded by 1053224.3.1986.peg.
- 3-Carboxy-4-methyl-2-oxopentanoate + H+ -> 4-methyl-2-oxopentanoate + CO2 in the cytosol. 2-Oxo-4-methyl-3-carboxypentanoate decarboxylation (EC 1.1.1.85), no gene assigned.
- 3-Carboxy-2-hydroxy-4-methylpentanoate <-> 2-Isopropylmaleate + H2O in the cytosol. 3-isopropylmalate dehydratase (EC 4.2.1.33), encoded by 1053224.3.1984_16.peg or 1053224.3.1985_15.peg.
- 2-Isopropylmaleate + H2O <-> 3-Carboxy-3-hydroxy-4-methylpentanoate in the cytosol. 2-isopropylmalate hydratase (EC 4.2.1.33), encoded by 1053224.3.1984_16.peg or 1053224.3.1985_15.peg.
- H2O + L-leucine + NAD+ -> 4-methyl-2-oxopentanoate + H+ + NADH + Ammonium in the cytosol. L-leucine:NAD+ oxidoreductase(deaminating) irreversible, encoded by 1053224.3.299.peg.
- H2O + L-isoleucine + NAD+ -> 3-methyl-2-oxopentanoate + H+ + NADH + Ammonium in the cytosol. ile-L[c]:nad[c]+ oxidoreductase(deaminating) irreversible, encoded by 1053224.3.299.peg.
- 2-methylacetoacetyl-CoA(4-) + CoA -> Acetyl-CoA + Propanoyl-CoA in the cytosol. 2-Methylacetyl-CoA thiolase (EC 2.3.1.16), encoded by IIC_RS20665 or (IIC_RS02160 or IIC_RS19150 or IIC_RS04400).
- L-erythro-3-Methylmalyl-CoA <-> H2O + H+ + Mesaconyl-CoA in the cytosol. (2R,3S)-2-methylmalyl-CoA hydro-lyase (2-methylfumaryl-CoA-forming), encoded by WP_002088868.1 or WP_002010905.1 or WP_002015250.1 or WP_002143344.1 or IIC_RS26555.
- CoA + 3-oxopropanoate + NAD+ -> Acetyl-CoA + CO2 + NADH in the cytosol. methylmalonate-semialdehyde dehydrogenase (malonic semialdehyde) (EC 1.2.1.27), encoded by IIC_RS05090 or IIC_RS17020.

Genes: WP_002086743.1, IIC_RS10560, IIC_RS01475, WP_002065275.1, IIC_RS17010, IIC_RS01465, IIC_RS01470, 1053224.3.1987.peg, 1053224.3.1989_7.peg, 1053224.3.1990_6.peg, WP_002125517.1, WP_002140967.1, IIC_RS15620, IIC_RS10565, WP_000822948.1, IIC_RS10570, IIC_RS13510, IIC_RS02425, IIC_RS02430, IIC_RS06665, WP_016102307.1, IIC_RS20655, IIC_RS17030, IIC_RS20650, IIC_RS19145, IIC_RS16055, 1053224.3.1988.peg, IIC_RS24820, WP_002141681.1, WP_002191042.1, 1053224.3.5568.peg, WP_002031851.1, IIC_RS17025, IIC_RS19155, WP_002143651.1, 1053224.3.1991_18.peg, 1053224.3.1986.peg, 1053224.3.1984_16.peg, 1053224.3.1985_15.peg, 1053224.3.299.peg, IIC_RS20665, IIC_RS02160, IIC_RS19150, IIC_RS04400, IIC_RS16030, IIC_RS16050, IIC_RS16035, WP_002088868.1, WP_002010905.1, WP_002015250.1, WP_002143344.1, IIC_RS26555, IIC_RS05090, IIC_RS17020

Subsystem: Valine, leucine, and isoleucine metabolism